One subsystem of Lactobacillus crispatus strain UMNLC11 (Tjmoutinho/Lactobacillus), a genome-scale metabolic model of Lactobacillus crispatus: 6 reactions and 7 genes.
The model file names no subsystems; reactions are grouped by the subsystem or pathway that their identifiers have in BiGG, VMH, KEGG or MetaCyc, so a group may be only a fragment of its pathway.

- H2O + 5-Methylthioadenosine <=> Adenine + 5-Methylthio-D-ribose in the cytosol. Methylthioadenosine methylthioribohydrolase (EC 3.2.2.16, 3.2.2.9), encoded by 47770__SBML_DOTLSBML_DOT__peg_._75 and 47770__SBML_DOTLSBML_DOT__peg_._75.
- H2O + S-Adenosyl-homocysteine <=> Adenine + S-Ribosylhomocysteine in the cytosol. S-Adenosyl-L-homocysteine homocysteinylribohydrolase (EC 3.2.2.9), encoded by 47770__SBML_DOTLSBML_DOT__peg_._75 and 47770__SBML_DOTLSBML_DOT__peg_._75.
- ATP + 5-Methylthio-D-ribose <=> ADP + H+ + methylthioribose-1-phosphate in the cytosol. ATP:S5-methyl-5-thio-D-ribose 1-phosphotransferase (EC 2.7.1.100), encoded by 47770__SBML_DOTLSBML_DOT__peg_._816.
- NAD + 3-Mercaptolactate <=> NADH + H+ + Mercaptopyruvate in the cytosol. 3-Mercaptolactate:NAD+ oxidoreductase (EC 1.1.1.27), encoded by 47770__SBML_DOTLSBML_DOT__peg_._1571 or 47770__SBML_DOTLSBML_DOT__peg_._1714 or 47770__SBML_DOTLSBML_DOT__peg_._1966.
- S-Adenosyl-L-methionine + Homocysteine => S-Adenosyl-homocysteine + L-Methionine + H+ in the cytosol. S-Adenosyl-L-methionine:L-homocysteine S-methyltransferase (EC 2.1.1.10), encoded by 47770__SBML_DOTLSBML_DOT__peg_._1747.
- H2O + ATP + L-Methionine => Phosphate + PPi + S-Adenosyl-L-methionine + H+ in the cytosol. ATP:L-methionine S-adenosyltransferase (EC 2.5.1.6), encoded by 47770__SBML_DOTLSBML_DOT__peg_._444.

Genes: 47770__SBML_DOTLSBML_DOT__peg_._75, 47770__SBML_DOTLSBML_DOT__peg_._1747, 47770__SBML_DOTLSBML_DOT__peg_._444, 47770__SBML_DOTLSBML_DOT__peg_._816, 47770__SBML_DOTLSBML_DOT__peg_._1571, 47770__SBML_DOTLSBML_DOT__peg_._1714, 47770__SBML_DOTLSBML_DOT__peg_._1966

Subsystem: Cysteine and methionine metabolism